One subsystem of Sphingomonas_sp_MAG_02_testmultiplegenomes (TheMEMOLab/SalmonMicrobialGenomeAtlas_SMGA), a genome-scale metabolic model of an organism or community that the file does not name: 4 reactions and 3 genes.
The model file names no subsystems; reactions are grouped by the subsystem or pathway that their identifiers have in BiGG, VMH, KEGG or MetaCyc, so a group may be only a fragment of its pathway.

- H2O + GTP -> H+ + Formate + 2-Amino-4-hydroxy-6-(erythro-1,2,3-trihydroxypropyl)dihydropteridine triphosphate in the cytosol. GTP 7 8 8 9 dihydrolase (EC 3.5.4.16), encoded by Sphingomonas_sp._MAG_02__testmultiplegenomes.RAST.CDS.1281.
- 1,4-Dihydroxy-2-naphthoate + All-trans-Octaprenyl diphosphate -> Diphosphate + CO2 + 2-Demethylmenaquinol 8 in the cytosol. 1 4 dihydroxy 2 naphthoate octaprenyltransferase (EC 2.5.1.74), encoded by unknown gene.
- S-Adenosyl-L-methionine + 2-Octaprenyl-3-methyl-5-hydroxy-6-methoxy-1,4-benzoquinol <-> H+ + S-Adenosyl-L-homocysteine + Ubiquinol-8 in the cytosol. 5 demethylubiquinone 8 methyltransferase (EC 2.1.1.64), encoded by Sphingomonas_sp._MAG_02__testmultiplegenomes.RAST.CDS.2120.
- S-Adenosyl-L-methionine + 2-Octaprenyl-6-methoxy-1,4-benzoquinol <-> H+ + S-Adenosyl-L-homocysteine + 2-Octaprenyl-3-methyl-6-methoxy- 1,4-benzoquinol in the cytosol. 2 OCTAPRENYL METHOXY BENZOQ METH RXNc (EC 2.1.1.201), encoded by Sphingomonas_sp._MAG_02__testmultiplegenomes.RAST.CDS.2387.

Subsystem: superpathway of chorismate metabolism